Cardiolipin Biosynthesis CL(16:0/17:0/20:0/25:0) (SMP0664362)

Organism: Rattus norvegicus
Category: Metabolite Pathway / Metabolic
Propagated by homology from SMP0223852

Summary
Cardiolipin (CL) is an important component of the inner mitochondrial membrane where it constitutes about 20% of the total lipid composition. It is essential for the optimal function of numerous enzymes that are involved in mitochondrial energy metabolism (Wikipedia). Cardiolipin biosynthesis occurs mainly in the mitochondria, but there also exists an alternative synthesis route for CDP-diacylglycerol that takes place in the endoplasmic reticulum. This second route may supplement this pathway. All membrane-localized enzymes are coloured dark green in the image. First, dihydroxyacetone phosphate (or glycerone phosphate) from glycolysis is used by the cytosolic enzyme glycerol-3-phosphate dehydrogenase [NAD(+)] to synthesize sn-glycerol 3-phosphate. Second, the mitochondrial outer membrane enzyme glycerol-3-phosphate acyltransferase esterifies an acyl-group to the sn-1 position of sn-glycerol 3-phosphate to form 1-acyl-sn-glycerol 3-phosphate (lysophosphatidic acid or LPA). Third, the enzyme 1-acyl-sn-glycerol-3-phosphate acyltransferase converts LPA into phosphatidic acid (PA or 1,2-diacyl-sn-glycerol 3-phosphate) by esterifying an acyl-group to the sn-2 position of the glycerol backbone. PA is then transferred to the inner mitochondrial membrane to continue cardiolipin synthesis. Fourth, magnesium-dependent phosphatidate cytidylyltransferase catalyzes the conversion of PA into CDP-diacylglycerol. Fifth, CDP-diacylglycerol--glycerol-3-phosphate 3-phosphatidyltransferase synthesizes phosphatidylglycerophosphate (PGP). Sixth, phosphatidylglycerophosphatase and protein-tyrosine phosphatase dephosphorylates PGP to form phosphatidylglycerol (PG). Last, cardiolipin synthase catalyzes the synthesis of cardiolipin by transferring a phosphatidyl group from a second CDP-diacylglycerol to PG. It requires a divalent metal cation cofactor.

References
PMID 15057822, PMID 22673903, PMID 15489334, PMID 15632090